Pentose and glucuronate interconversions in Paenibacillus chondroitinus
Subsystem of 59842.0 (lanl/friendlyNets), a genome-scale metabolic model of Paenibacillus chondroitinus. It holds 19 reactions and 25 genes.
The model file names no subsystems; reactions are grouped by the subsystem or pathway that their identifiers have in BiGG, VMH, KEGG or MetaCyc, so a group may be only a fragment of its pathway.

- D-Ribulose + ATP => ADP + H+ + D-Ribulose5-phosphate in the cytosol. ATP:D-ribulose 5-phosphotransferase (EC 2.7.1.16, 2.7.1.47), encoded by WP_127457000.1 or WP_127456088.1.
- 5-Dehydro-4-deoxy-D-glucuronate <=> 2,5-Diketo-3-deoxy-D-gluconate in the cytosol. 5-Dehydro-4-deoxy-D-glucuronate ketol-isomerase (EC 5.3.1.17), encoded by WP_127449997.1.
- NAD + 2-keto-3-deoxygluconate <=> NADH + H+ + 2,5-Diketo-3-deoxy-D-gluconate in the cytosol. 2-Dehydro-3-deoxy-D-gluconate:NAD+ 5-oxidoreductase (EC 1.1.1.125, 1.1.1.127), encoded by WP_127450001.1.
- Xylose <=> D-Lyxulose in the cytosol. D-xylose aldose-ketose-isomerase (EC 5.3.1.5), encoded by WP_127458759.1.
- D-Lyxulose + ATP => D-Xylulose5-phosphate + ADP + H+ in the cytosol. ATP:D-xylulose 5-phosphotransferase (EC 2.7.1.17), encoded by WP_246069110.1.
- L-ribulose-5-phosphate <=> D-Xylulose5-phosphate in the cytosol. L-ribulose-5-phosphate 4-epimerase (EC 5.1.3.4), encoded by WP_174806841.1.
- UTP + Glucose-1-phosphate => PPi + UDP-glucose in the cytosol. UTP:alpha-D-glucose-1-phosphate uridylyltransferase (EC 2.7.7.9), encoded by WP_127449098.1 or WP_174806818.1 or WP_127452189.1 or WP_127455440.1.
- H2O + 2 NAD + UDP-glucose <=> UDPglucuronate + 2 NADH + 3 H+ in the cytosol. UDP-glucose:NAD+ 6-oxidoreductase (EC 1.1.1.22), encoded by WP_164819561.1 or WP_127449116.1 or WP_127456577.1 or WP_127450262.1.
- D-Galacturonate <=> D-Tagaturonate in the cytosol. D-Galacturonate aldose-ketose-isomerase (EC 5.3.1.12), encoded by WP_127457839.1.
- galacturonate <=> D-Tagaturonate in the cytosol. D-Galacturonate aldose-ketose-isomerase (EC 5.3.1.12), encoded by WP_127457839.1.
- H2O + NADP + 2,5-Dioxopentanoate => NADPH + 2-Oxoglutarate + 2 H+ in the cytosol. 2,5-dioxopentanoate:NADP+ 5-oxidoreductase (EC 1.2.1.26, 1.2.1.3), encoded by WP_127457502.1 or WP_127456334.1.
- L-Lyxulose + ATP => L-Xylulose 1-phosphate + ADP + H+ in the cytosol. ATP:L-xylulose 1-phosphotransferase (EC 2.7.1.5), encoded by WP_127457830.1.
- D-Mannonate + NAD <=> D-Fructuronate + NADH + H+ in the cytosol. D-Mannonate:NAD+ 5-oxidoreductase (EC 1.1.1.57), encoded by WP_127449385.1.
- Glucuronate <=> D-Fructuronate in the cytosol. D-glucuronate aldose-ketose-isomerase (EC 5.3.1.12), encoded by WP_127457839.1.
- L-Lyxitol + NADP <=> NADPH + H+ + L-Arabinose in the cytosol. L-Arabitol:NADP+ 1-oxidoreductase (EC 1.1.1.21), encoded by WP_127456709.1.
- L-Arabinose <=> L-Ribulose in the cytosol. L-Arabinose aldose-ketose-isomerase (EC 5.3.1.4), encoded by WP_127456087.1.
- ATP + L-Ribulose => ADP + H+ + L-ribulose-5-phosphate in the cytosol. ATP:L-ribulose 5-phosphotransferase (EC 2.7.1.16), encoded by WP_127457000.1 or WP_127456088.1.
- D-Mannonate => H2O + 2-keto-3-deoxygluconate in the cytosol. D-mannonate hydro-lyase (EC 4.2.1.8), encoded by WP_127457501.1 or WP_127449383.1.
- L-Lyxulose <=> L-Lyxose in the cytosol. L-lyxose aldose-ketose-isomerase (EC 5.3.1.-), encoded by WP_127457831.1.